One subsystem of Path2Models BMID000000142729, a genome-scale metabolic model of Mycobacterium canettii CIPT 140070008: 2 reactions and 24 genes.
The model assigns no subsystems; reactions are grouped by the KEGG pathway of their KEGG reaction, so a group may be only a fragment of its pathway. Arrows are two-way because the pipeline did not curate directions.

reaction | equation | compartment | EC | gene rule | PMID
(3S)-3-hydroxyacyl-CoA hydro-lyase | H2O + 2,3-didehydroadipoyl-CoA <-> 3-hydroxyadipyl-CoA | intracellular | 4.2.1.17 | BN43_10250 or BN43_10494 or BN43_20054 or BN43_20101 or BN43_20103 or BN43_20365 or BN43_20451 or BN43_30123 or BN43_30124 or BN43_30204 or BN43_30205 or BN43_30584 or BN43_31086 or BN43_40149 or BN43_40351 or BN43_40521 or BN43_60020 or BN43_70030 or BN43_90009 or BN43_90048 or BN43_90285 or BN43_20311 | -
(S)-3-hydroxyacyl-CoA:NAD+ oxidoreductase | H(+) + NADH(2-) + 3-oxoadipyl-CoA(5-) <-> 3-hydroxyadipyl-CoA + NAD(+) | intracellular | 1.1.1.157, 1.1.1.35 | BN43_10507 or BN43_30839 or BN43_20311 | -

Subsystem: Caprolactam degradation